One subsystem of Roseibacterium-elongatum (paromita98/RECONSTRUCTION-OF-GENOME-SCALE-METABOLIC-MODEL), a genome-scale metabolic model of Roseicyclus elongatus: 15 reactions and 12 genes.

1. carbonate hydro-lyase (carbon-dioxide-forming), EC 4.2.1.1
   H+ + H2CO3 <=> H2O + CO2  (cytosol)
   Genes: NZ_CP004372_1_155783_154467 and (NZ_CP004372_1_160980_160054 or NZ_CP004372_1_16358_15486) and (NZ_CP004372_1_172211_171033 or NZ_CP004372_1_22483_20753)
   KEGG R00132, R10092; MetaNetX MNXR100482

2. (S)-Malate:NADP+ oxidoreductase(oxaloacetate-decarboxylating), EC 1.1.1.40
   NADP + L-Malate => CO2 + Pyruvate + NADPH  (cytosol)
   Genes: NZ_CP004372_1_1037305_1036064 or NZ_CP004372_1_3520757_3519615
   KEGG R00216; MetaNetX MNXR101443

3. ATP:pyruvate,phosphate phosphotransferase, EC 2.7.9.1
   Phosphate + Pyruvate + ATP => PPi + 2 H+ + AMP + Phosphoenolpyruvate  (cytosol)
   Genes: NZ_CP004372_1_3266392_3263984
   KEGG R00206; MetaNetX MNXR103107

4. ATP:oxaloacetate carboxy-lyase (transphosphorylating;phosphoenolpyruvate-forming), EC 4.1.1.49
   ATP + Oxaloacetate <=> CO2 + ADP + Phosphoenolpyruvate  (cytosol)
   Genes: NZ_CP004372_1_1487790_1486225
   KEGG R00341; MetaNetX MNXR103099

5. phosphate:oxaloacetate carboxy-lyase (adding phosphate;phosphoenolpyruvate-forming), EC 4.1.1.31
   H2O + CO2 + Phosphoenolpyruvate => Phosphate + H+ + Oxaloacetate  (cytosol)
   Genes: NZ_CP004372_1_3031304_3028776
   KEGG R00345; MetaNetX MNXR103096

6. oxaloacetate carboxy-lyase (pyruvate-forming), EC 1.1.1.40
   H+ + Oxaloacetate => CO2 + Pyruvate  (cytosol)
   Genes: NZ_CP004372_1_3317902_3321339 or NZ_CP004372_1_1037305_1036064 or NZ_CP004372_1_3520757_3519615
   KEGG R00217; MetaNetX MNXR102097

7. L-Alanine:2-oxoglutarate aminotransferase, EC 2.6.1.2
   2-Oxoglutarate + L-Alanine <=> Pyruvate + L-Glutamate  (cytosol)
   KEGG R00258; MetaNetX MNXR95698

8. L-Aspartate:2-oxoglutarate aminotransferase, EC 2.6.1.1
   2-Oxoglutarate + L-Aspartate <=> L-Glutamate + Oxaloacetate  (cytosol)
   Genes: NZ_CP004372_1_1245888_1247066
   KEGG R00355; MetaNetX MNXR96079

9. L-Phenylalanine:2-oxoglutarate aminotransferase, EC 2.6.1.1, 2.6.1.57, 2.6.1.27
   2-Oxoglutarate + L-Phenylalanine <=> L-Glutamate + Phenylpyruvate  (cytosol)
   Genes: NZ_CP004372_1_1245888_1247066
   MetaNetX MNXR102631

10. L-Tyrosine:2-oxoglutarate aminotransferase, EC 2.6.1.1
   2-Oxoglutarate + L-Tyrosine <=> L-Glutamate + p-hydroxyphenylpyruvate  (cytosol)
   Genes: NZ_CP004372_1_1245888_1247066
   KEGG R00734; MetaNetX MNXR105000

11. L-Cysteine:2-oxoglutarate aminotransferase, EC 2.6.1.1
   2-Oxoglutarate + L-Cysteine <=> L-Glutamate + Mercaptopyruvate  (cytosol)
   Genes: NZ_CP004372_1_1245888_1247066
   KEGG R00895, R00896; MetaNetX MNXR96990

12. L-Cysteate:2-oxoglutarate aminotransferase, EC 2.6.1.1
   2-Oxoglutarate + L-Cysteate <=> L-Glutamate + 3-Sulfopyruvate  (cytosol)
   Genes: NZ_CP004372_1_1245888_1247066
   KEGG R02433; MetaNetX MNXR95161

13. 3-Sulfino-L-alanine:2-oxoglutarate aminotransferase, EC 2.6.1.1
   2-Oxoglutarate + 3-Sulfinoalanine <=> L-Glutamate + 3-Sulfinopyruvate  (cytosol)
   Genes: NZ_CP004372_1_1245888_1247066
   KEGG R02619; MetaNetX MNXR107620

14. L-erythro-4-Hydroxyglutamate:2-oxoglutarate aminotransferase, EC 2.6.1.1
   2-Oxoglutarate + (2S,4R)-2-amino-4-hydroxypentanedioate <=> L-Glutamate + (2R)-2-hydroxy-4-oxopentanedioate  (cytosol)
   Genes: NZ_CP004372_1_1245888_1247066

15. (S)-Malate:NADP+ oxidoreductase, EC 1.1.1.82
   NADP + L-Malate <=> H+ + NADPH + Oxaloacetate  (cytosol)
   KEGG R00343; MetaNetX MNXR101444

Subsystem: C4 photosynthetic carbon assimilation cycle, PEPCK type